Cardiolipin Biosynthesis CL(12:0/13:0/13:0/16:0) (SMP0189457)

Organism: Homo sapiens
Category: Metabolite Pathway / Metabolic

Summary
Cardiolipin (CL) is an important component of the inner mitochondrial membrane where it constitutes about 20% of the total lipid composition. It is essential for the optimal function of numerous enzymes that are involved in mitochondrial energy metabolism (Wikipedia). Cardiolipin biosynthesis occurs mainly in the mitochondria, but there also exists an alternative synthesis route for CDP-diacylglycerol that takes place in the endoplasmic reticulum. This second route may supplement this pathway. All membrane-localized enzymes are coloured dark green in the image. First, dihydroxyacetone phosphate (or glycerone phosphate) from glycolysis is used by the cytosolic enzyme glycerol-3-phosphate dehydrogenase [NAD(+)] to synthesize sn-glycerol 3-phosphate. Second, the mitochondrial outer membrane enzyme glycerol-3-phosphate acyltransferase esterifies an acyl-group to the sn-1 position of sn-glycerol 3-phosphate to form 1-acyl-sn-glycerol 3-phosphate (lysophosphatidic acid or LPA). Third, the enzyme 1-acyl-sn-glycerol-3-phosphate acyltransferase converts LPA into phosphatidic acid (PA or 1,2-diacyl-sn-glycerol 3-phosphate) by esterifying an acyl-group to the sn-2 position of the glycerol backbone. PA is then transferred to the inner mitochondrial membrane to continue cardiolipin synthesis. Fourth, magnesium-dependent phosphatidate cytidylyltransferase catalyzes the conversion of PA into CDP-diacylglycerol. Fifth, CDP-diacylglycerol--glycerol-3-phosphate 3-phosphatidyltransferase synthesizes phosphatidylglycerophosphate (PGP). Sixth, phosphatidylglycerophosphatase and protein-tyrosine phosphatase dephosphorylates PGP to form phosphatidylglycerol (PG). Last, cardiolipin synthase catalyzes the synthesis of cardiolipin by transferring a phosphatidyl group from a second CDP-diacylglycerol to PG. It requires a divalent metal cation cofactor.

Reactions among these elements
1. Dihydroxyacetone phosphate + NADH => Glycerol 3-phosphate + NAD; catalysed by Glycerol-3-phosphate dehydrogenase [NAD(+)], cytoplasmic (GPD1)
2. Lauroyl-CoA + Glycerol 3-phosphate => Coenzyme A + LysoPA(12:0/0:0); catalysed by Glycerol-3-phosphate acyltransferase (GPAM), glycerol-3-phosphate acyltransferase

Proteins
Glycerol-3-phosphate dehydrogenase [NAD(+)], cytoplasmic (GPD1, P21695); 1-Acyl-sn-glycerol-3-phosphate acyltransferase epsilon (AGPAT5, Q9NUQ2); Phosphatidate cytidylyltransferase 2 (CDS2, O95674); CDP-diacylglycerol--glycerol-3-phosphate 3-phosphatidyltransferase, mitochondrial (PGS1, Q32NB8); Phosphatidylglycerophosphatase and protein-tyrosine phosphatase 1 (PTPMT1, Q8WUK0); Cardiolipin synthase (CRLS1, Q9UJA2); Glycerol-3-phosphate acyltransferase

Genes in the diagram
GPAM

Metabolites
Coenzyme A; Cytidine monophosphate; Cytidine triphosphate; Dihydroxyacetone phosphate; Glycerol 3-phosphate; Hydrogen Ion; Lauroyl-CoA; LysoPA(12:0/0:0); NAD; NADH; PG(16:0/16:0); Phosphate; Pyrophosphate; Tridecanoyl-CoA; Water

References
PMID 16678169, PMID 21173190, PMID 22409430, PMID 18238778, PMID 24549054, PMID 7772607, PMID 14702039, PMID 17974005